Sulfur metabolism in Xenorhabdus nematophila (strain ATCC 19061 / DSM 3370 / LMG 1036 / NCIB 9965 / AN6)
Subsystem of Path2Models BMID000000141223, a genome-scale metabolic model of Xenorhabdus nematophila (strain ATCC 19061 / DSM 3370 / LMG 1036 / NCIB 9965 / AN6). It holds 15 reactions and 31 genes.
The model assigns no subsystems; reactions are grouped by the KEGG pathway of their KEGG reaction, so a group may be only a fragment of its pathway. Arrows are two-way because the pipeline did not curate directions.

1. O3-acetyl-L-serine:hydrogen-sulfide 2-amino-2-carboxyethyltransferase (MNXR30965_i), EC 2.5.1.47, 2.5.1.49, 2.5.1.65, 4.2.99.8
   acetate + L-cysteine zwitterion <-> O-acetyl-L-serine zwitterion + hydrogen sulfide  (intracellular)
   Genes: XNC1_RS04080 [XNC1_0973] or XNC1_RS04580 [XNC1_1083] or cysK [XNC1_3211] or cysM [XNC1_3223] or MetaCyc_GHY4_977_MONOMER or MetaCyc_GHY4_1087_MONOMER or MetaCyc_GHY4_3205_MONOMER or MetaCyc_GHY4_3217_MONOMER

2. acetyl-CoA:L-serine O-acetyltransferase (MNXR4808_i), EC 2.3.1.30
   CoA + O-acetyl-L-serine zwitterion <-> acetyl-CoA(4-) + L-serine  (intracellular)
   Genes: cysE [XNC1_0140] or MetaCyc_GHY4_113_MONOMER or MetaCyc_GHY4_138_MONOMER

3. O4-succinyl-L-homoserine:hydrogen sulfide S-(3-amino-3-carboxypropyl)transferase (MNXR32404_i), EC 2.5.1.-, 2.5.1.48, 4.2.99.9
   O-succinyl-L-homoserinate(1-) + hydrogen sulfide <-> homocysteine zwitterion + succinate(2-)  (intracellular)
   Genes: metB [XNC1_0227]

4. Taurine, 2-oxoglutarate:O2 oxidoreductase (sulfite-forming) (MNXR4987_i), EC 1.14.11.17
   CO(2) + ammonioacetaldehyde + succinate(2-) + HSO(3)(-) <-> 2-oxoglutarate + taurine + dioxygen  (intracellular)
   Genes: XNC1_RS09460 [XNC1_2244]

5. hydrogen-sulfide:NADP+ oxidoreductase (MNXR32737_i), EC 1.8.1.2, 1.8.2.2
   3 H2O + 3 NADP(+) + hydrogen sulfide <-> 3 H(+) + 3 NADPH + HSO(3)(-)  (intracellular)
   Genes: cysI [XNC1_3859] or cysJ [XNC1_3860] or MetaCyc_GHY4_3829_MONOMER or MetaCyc_GHY4_3830_MONOMER

6. adenosine 3',5'-bisphosphate,sulfite:oxidized-thioredoxin oxidoreductase (3'-phosphoadenosine-5'-phosphosulfate -forming) (MNXR4102_i), EC 1.8.4.8
   H(+) + thioredoxin disulfide + adenosine 3',5'-bisphosphate + HSO(3)(-) <-> thioredoxin + 3'-phosphoadenosine-5'-phosphosulfate  (intracellular)
   Genes: XNC1_RS16240 [XNC1_3858] or MetaCyc_GHY4_3828_MONOMER

7. ATP:adenylylsulfate 3'-phosphotransferase (MNXR513_i), EC 2.7.1.25
   H(+) + 3'-phosphoadenosine-5'-phosphosulfate + ADP <-> adenosine 5'-phosphosulfate + ATP  (intracellular)
   Genes: cysN [XNC1_3493] or cysC [XNC1_3854] or cysQ [XNC1_0473] or MetaCyc_GHY4_3475_MONOMER or MetaCyc_GHY4_3824_MONOMER

8. ATP:sulfate adenylyltransferase (MNXR4764_i), EC 2.7.7.4
   H(+) + ATP + sulfate <-> diphosphate(3-) + adenosine 5'-phosphosulfate  (intracellular)
   Genes: cysN [XNC1_3493] or XNC1_3494 or cysN [XNC1_3855] or cysD [XNC1_3856] or MetaCyc_GHY4_3476_MONOMER or MetaCyc_GHY4_3825_MONOMER or MetaCyc_GHY4_3826_MONOMER

9. 3'-Phospho-5'-adenylyl sulfate 3'-phosphohydrolase (MNXR966_i), EC 3.1.3.7
   H2O + 3'-phosphoadenosine-5'-phosphosulfate <-> adenosine 5'-phosphosulfate + phosphate  (intracellular)
   Genes: cysQ [XNC1_0473] or cysN [XNC1_3493] or cysC [XNC1_3854]

10. ADP:sulfate adenylyltransferase (MNXR4859_i), EC 2.7.7.5
   H(+) + sulfate + ADP <-> adenosine 5'-phosphosulfate + phosphate  (intracellular)
   Genes: cysN [XNC1_3493] or XNC1_3494 or cysN [XNC1_3855] or cysD [XNC1_3856]

11. Adenylylsulfate sulfohydrolase (MNXR5457_i), EC 3.6.2.1
   H2O + adenosine 5'-phosphosulfate <-> 2 H(+) + AMP + sulfate  (intracellular)
   Genes: cysN [XNC1_3493] or XNC1_3494 or cysN [XNC1_3855] or cysD [XNC1_3856]

12. Hydrogen-sulfide:ferredoxin oxidoreductase (MNXR56739_i), EC 1.8.7.1
   8 H(+) + 3 reduced ferredoxin + HSO(3)(-) <-> 3 oxidized ferredoxin + 3 H2O + hydrogen sulfide  (intracellular)
   Genes: cysI [XNC1_3859] or cysJ [XNC1_3860]

13. hydrogen-sulfide:acceptor oxidoreductase (MNXR56720_i), EC 1.8.99.1
   3 H2O + hydrogen sulfide + an oxidized electron acceptor <-> 6 H(+) + AH2 + HSO(3)(-)  (intracellular)
   Genes: cysI [XNC1_3859] or cysJ [XNC1_3860]

14. thiosulfate:cyanide sulfurtranserase (MNXR1326_i), EC 2.8.1.1
   H(+) + hydrogen cyanide + trioxidosulfanidosulfate(1-) <-> H(+) + isothiocyanic acid + HSO(3)(-)  (intracellular)
   Genes: MetaCyc_GHY4_4450_MONOMER

15. Succinyl-CoA:L-homoserine O-succinyltransferase (MNXR3051_i), EC 2.3.1.46
   CoA + O-succinyl-L-homoserinate(1-) <-> L-homoserine zwitterion + succinyl-CoA(5-)  (intracellular)
   Genes: metA [XNC1_3973]